A KEGG organism pathway
Organism: Bacillus sp. SD-4 (Prokaryotes > Bacteria > Bacilli > Bacillus)
Derived from the reference map by orthology, which does not show that the pathway is active here.

[Interactions and regulation (reference wiring, genes placed by orthology)]
ptsP activates ptsH by phosphorylation.
ptsH activates LCG60_24820 [crr], nagE, LCG60_17025 [scrA], LCG60_16490 [bglF], the complex of treP + LCG60_24820 [crr], the complex of celB/LCG60_10485 [celB]/LCG60_17180 [celB] + LCG60_10490 [celA] group (LCG60_10490 [celA], LCG60_17185 [celA], LCG60_26005 [celA], LCG60_26030 [celA]) + LCG60_17190 [celC]/LCG60_25995 [celC]/LCG60_26020 [celC], the complex of LCG60_08175 [ulaA]/LCG60_29560 [ulaA] + LCG60_08170 [ulaB] and ptsG by phosphorylation.
LCG60_24820 [crr] is linked to D-Glucose 6-phosphate (relation type not given).
ptsG is linked to D-Glucose 6-phosphate (relation type not given).
nagE is linked to N-Acetyl-D-glucosamine 6-phosphate (relation type not given).
LCG60_24820 [crr] is linked to Maltose 6'-phosphate/D-Glucose 6-phosphate (relation type not given).
LCG60_16490 [bglF] is linked to Arbutin 6-phosphate/Salicin 6-phosphate (relation type not given).
LCG60_17025 [scrA] is linked to Sucrose 6-phosphate (relation type not given).
LCG60_24820 [crr] is linked to Arbutin 6-phosphate/Salicin 6-phosphate/6-Phospho-beta-D-glucosyl-(1,4)-D-glucose (relation type not given).
LCG60_24820 [crr] is linked to N-Acetylmuramic acid 6-phosphate (relation type not given).
The complex of treP + LCG60_24820 [crr] is linked to alpha,alpha'-Trehalose 6-phosphate (relation type not given).
The complex of LCG60_08175 [ulaA]/LCG60_29560 [ulaA] + LCG60_08170 [ulaB] is linked to L-Ascorbate 6-phosphate (relation type not given).
The complex of celB/LCG60_10485 [celB]/LCG60_17180 [celB] + LCG60_10490 [celA] group + LCG60_17190 [celC]/LCG60_25995 [celC]/LCG60_26020 [celC] is linked to N,N'-Diacetylchitobiose 6'-phosphate/6-Phospho-beta-D-glucosyl-(1,4)-D-glucose (relation type not given).
ptsH activates LCG60_24530 [fruA] by phosphorylation.
D-Glucose is linked to LCG60_24820 [crr] (relation type not given).
pfkB is linked to beta-D-Fructose 1,6-bisphosphate (relation type not given).
N-Acetyl-D-glucosamine is linked to nagE (relation type not given).
Maltose/D-Glucose is linked to LCG60_24820 [crr] (relation type not given).
D-Glucose/D-Glucoside is linked to ptsG (relation type not given).
Sucrose is linked to LCG60_17025 [scrA] (relation type not given).
Arbutin/Salicin is linked to LCG60_16490 [bglF] (relation type not given).
Arbutin/Salicin/Cellobiose is linked to LCG60_24820 [crr] (relation type not given).
alpha,alpha-Trehalose is linked to the complex of treP + LCG60_24820 [crr] (relation type not given).
N-Acetylmuramate is linked to LCG60_24820 [crr] (relation type not given).
Ascorbate is linked to the complex of LCG60_08175 [ulaA]/LCG60_29560 [ulaA] + LCG60_08170 [ulaB] (relation type not given).
Cellobiose/Chitobiose is linked to the complex of celB/LCG60_10485 [celB]/LCG60_17180 [celB] + LCG60_10490 [celA] group + LCG60_17190 [celC]/LCG60_25995 [celC]/LCG60_26020 [celC] (relation type not given).

[Genes]
ptsP (LCG60_01355): (GenBank) phosphoenolpyruvate--protein phosphotransferase [K08483; EC 2.7.3.9]
ptsH (LCG60_01360): (GenBank) phosphocarrier protein HPr [K02784]
ptsG (LCG60_01365): (GenBank) PTS glucose transporter subunit IIABC [K20118; EC 2.7.1.199]
LCG60_24820: PTS glucose transporter subunit IIA [K02777; EC 2.7.1.-]
nagE (LCG60_25225): (GenBank) N-acetylglucosamine-specific PTS transporter subunit IIBC [K02804; EC 2.7.1.193]
LCG60_23295: PTS transporter subunit IIBC [K20108; EC 2.7.1.208]
LCG60_17025: PTS transporter subunit EIIC [K02810; EC 2.7.1.211]
LCG60_16490: beta-glucoside-specific PTS transporter subunit IIABC [K02757; EC 2.7.1.-]
treP (LCG60_20620): (GenBank) PTS system trehalose-specific EIIBC component [K02819; EC 2.7.1.201]
LCG60_17190: PTS lactose/cellobiose transporter subunit IIA [K02759; EC 2.7.1.196, 2.7.1.205]
LCG60_25995: PTS lactose/cellobiose transporter subunit IIA [K02759; EC 2.7.1.196, 2.7.1.205]
LCG60_26020: PTS lactose/cellobiose transporter subunit IIA [K02759; EC 2.7.1.196, 2.7.1.205]
LCG60_10490: PTS sugar transporter subunit IIB [K02760; EC 2.7.1.196, 2.7.1.205]
LCG60_17185: PTS sugar transporter subunit IIB [K02760; EC 2.7.1.196, 2.7.1.205]
LCG60_26005: PTS sugar transporter subunit IIB [K02760; EC 2.7.1.196, 2.7.1.205]
LCG60_26030: PTS sugar transporter subunit IIB [K02760; EC 2.7.1.196, 2.7.1.205]
LCG60_10485: PTS sugar transporter subunit IIC [K02761]
LCG60_17180: PTS sugar transporter subunit IIC [K02761]
celB (LCG60_26000): (GenBank) PTS cellobiose transporter subunit IIC [K02761]
celB (LCG60_26025): (GenBank) PTS cellobiose transporter subunit IIC [K02761]
LCG60_08170: PTS sugar transporter subunit IIB [K02822; EC 2.7.1.194]
LCG60_08175: PTS ascorbate transporter subunit IIC [K03475]
LCG60_29560: AAA family ATPase [K03475]
LCG60_24530: fructose-specific PTS transporter subunit EIIC [K02770; EC 2.7.1.202]
pfkB (LCG60_24525): (GenBank) 1-phosphofructokinase [K00882; EC 2.7.1.56]

The pathway described above: Phosphotransferase system (PTS) - Bacillus sp. SD-4
KEGG pathway basd02060
Class: Environmental Information Processing > Membrane transport
